Fatty acid biosynthesis in an organism or community that the file does not name
Subsystem of Oribacterium_2 (cgj-tang/MAMBO_MCMC_run), a genome-scale metabolic model of an organism or community that the file does not name. It holds 25 reactions and 11 genes.
The model file names no subsystems; reactions are grouped by the subsystem or pathway that their identifiers have in BiGG, VMH, KEGG or MetaCyc, so a group may be only a fragment of its pathway.

- D-3-Hydroxyhexanoyl-[acp] <-> H2O + (2E)-Hexenoyl-[acp] in the cytosol_0. (3R)-3-Hydroxybutanoyl-[acyl-carrier-protein] hydro-lyase (EC 2.3.1.85, 2.3.1.86, 4.2.1.58), encoded by kb|g.2629.peg.1176.
- NADP + (R)-3-Hydroxyoctanoyl-[acyl-carrier protein] <-> NADPH + H+ + 3-oxooctanoyl-acp in the cytosol_0. (3R)-3-Hydroxyoctanoyl-[acyl-carrier-protein]:NADP+ oxidoreductase (EC 1.1.1.100, 2.3.1.85, 2.3.1.86), encoded by (kb|g.2629.peg.1921) or (kb|g.2629.peg.530) or (kb|g.2629.peg.1028).
- HMA <-> H2O + (2E)-Tetradecenoyl-[acp] in the cytosol_0. (3R)-3-Hydroxypalmitoyl-[acyl-carrier-protein] hydro-lyase (EC 2.3.1.85, 2.3.1.86, 4.2.1.59), encoded by kb|g.2629.peg.1176.
- (R)-3-Hydroxyoctanoyl-[acyl-carrier protein] <-> H2O + (2E)-Octenoyl-[acp] in the cytosol_0. (3R)-3-Hydroxybutanoyl-[acyl-carrier-protein] hydro-lyase (EC 2.3.1.85, 2.3.1.86, 4.2.1.58), encoded by kb|g.2629.peg.1176.
- NADP + HMA <-> NADPH + H+ + 3-oxotetradecanoyl-acp in the cytosol_0. (3R)-3-Hydroxytetradecanoyl-[acyl-carrier-protein]:NADP+ (EC 1.1.1.100, 2.3.1.85, 2.3.1.86), encoded by (kb|g.2629.peg.1921) or (kb|g.2629.peg.530) or (kb|g.2629.peg.1028).
- CoA + hexadecanoyl-acp <-> Palmitoyl-CoA + ACP in the cytosol_0. hexadecanoyl-ACP:[acyl-carrier-protein] transferase, encoded by (kb|g.2629.peg.1776) or (kb|g.2629.peg.73).
- Malonyl-CoA + ACP <-> CoA + Malonyl-acyl-carrierprotein- in the cytosol_0. malonyl-ACP:[acyl-carrier-protein] transferase (EC 2.3.1.39, 2.3.1.85, 2.3.1.86), encoded by (kb|g.2629.peg.1776) or (kb|g.2629.peg.73).
- H+ + Butyryl-ACP + Malonyl-acyl-carrierprotein- -> CO2 + 3-Oxohexanoyl-[acp] + ACP in the cytosol_0. butyryl-[acyl-carrier protein]:malonyl-[acyl-carrier-protein] (EC 2.3.1.179, 2.3.1.180, 2.3.1.41), encoded by (kb|g.2629.peg.1481) and (kb|g.2629.peg.1031).
- NADP + D-3-Hydroxyhexanoyl-[acp] <-> NADPH + H+ + 3-Oxohexanoyl-[acp] in the cytosol_0. (3R)-3-Hydroxyhexanoyl-[acyl-carrier-protein]:NADP+ oxidoreductase (EC 1.1.1.100, 2.3.1.85, 2.3.1.86), encoded by (kb|g.2629.peg.1921) or (kb|g.2629.peg.530) or (kb|g.2629.peg.1028).
- Acetyl-CoA + ACP <-> CoA + Acetyl-ACP in the cytosol_0. acetyl-CoA:[acyl-carrier-protein] S-acetyltransferase (EC 2.3.1.179, 2.3.1.180, 2.3.1.38), encoded by (kb|g.2629.peg.1481) and (kb|g.2629.peg.1031).
- H+ + Malonyl-acyl-carrierprotein- + Acetyl-ACP -> CO2 + Acetoacetyl-ACP + ACP in the cytosol_0. Acyl-[acyl-carrier-protein]:malonyl-[acyl-carrier-protein] (EC 2.3.1.179, 2.3.1.180, 2.3.1.41), encoded by (kb|g.2629.peg.1481) and (kb|g.2629.peg.1031).
- NADP + (R)-3-Hydroxybutanoyl-[acyl-carrier protein] <-> NADPH + H+ + Acetoacetyl-ACP in the cytosol_0. (3R)-3-Hydroxybutanoyl-[acyl-carrier protein]:NADP+ oxidoreductase (EC 1.1.1.100, 2.3.1.85, 2.3.1.86), encoded by (kb|g.2629.peg.1921) or (kb|g.2629.peg.530) or (kb|g.2629.peg.1028).
- H+ + Hexanoyl-ACP + Malonyl-acyl-carrierprotein- -> CO2 + 3-oxooctanoyl-acp + ACP in the cytosol_0. hexanoyl-[acyl-carrier protein]:malonyl-[acyl-carrier-protein] (EC 2.3.1.179, 2.3.1.180, 2.3.1.41), encoded by (kb|g.2629.peg.1481) and (kb|g.2629.peg.1031).
- H+ + Dodecanoyl-ACP + Malonyl-acyl-carrierprotein- -> CO2 + 3-oxotetradecanoyl-acp + ACP in the cytosol_0. dodecanoyl-[acyl-carrier-protein]:malonyl-[acyl-carrier-protein] (EC 2.3.1.179, 2.3.1.180, 2.3.1.41), encoded by (kb|g.2629.peg.1481) and (kb|g.2629.peg.1031).
- H+ + Decanoyl-ACP + Malonyl-acyl-carrierprotein- -> CO2 + 3-oxododecanoyl-acp + ACP in the cytosol_0. Decanoyl-[acyl-carrier protein]:malonyl-[acyl-carrier-protein] (EC 2.3.1.179, 2.3.1.180, 2.3.1.41), encoded by (kb|g.2629.peg.1481) and (kb|g.2629.peg.1031).
- NADP + D-3-Hydroxydodecanoyl-[acp] <-> NADPH + H+ + 3-oxododecanoyl-acp in the cytosol_0. (3R)-3-Hydroxydodecanoyl-[acyl-carrier-protein]:NADP+ oxidoreductase (EC 1.1.1.100, 2.3.1.85, 2.3.1.86), encoded by (kb|g.2629.peg.1921) or (kb|g.2629.peg.530) or (kb|g.2629.peg.1028).
- H+ + Myristoyl-ACP + Malonyl-acyl-carrierprotein- -> CO2 + 3-oxohexadecanoyl-acp + ACP in the cytosol_0. Tetradecanoyl-[acyl-carrier protein]:malonyl-[acyl-carrier-protein] (EC 2.3.1.179, 2.3.1.180, 2.3.1.41), encoded by (kb|g.2629.peg.1481) and (kb|g.2629.peg.1031).
- NADP + R-3-hydroxypalmitoyl-acyl-carrierprotein- <-> NADPH + H+ + 3-oxohexadecanoyl-acp in the cytosol_0. (3R)-3-Hydroxypalmitoyl-[acyl-carrier-protein]:NADP+ oxidoreductase (EC 1.1.1.100, 2.3.1.85, 2.3.1.86), encoded by (kb|g.2629.peg.1921) or (kb|g.2629.peg.530) or (kb|g.2629.peg.1028).
- H+ + Octanoyl-ACP + Malonyl-acyl-carrierprotein- -> CO2 + 3-oxodecanoyl-acp + ACP in the cytosol_0. Octanoyl-[acyl-carrier protein]:malonyl-[acyl-carrier-protein] (EC 2.3.1.179, 2.3.1.180, 2.3.1.41), encoded by (kb|g.2629.peg.1481) and (kb|g.2629.peg.1031).
- NADP + (R)-3-Hydroxydecanoyl-[acyl-carrier protein] <-> NADPH + H+ + 3-oxodecanoyl-acp in the cytosol_0. (3R)-3-Hydroxydecanoyl-[acyl-carrier-protein]:NADP+ oxidoreductase (EC 1.1.1.100, 2.3.1.85, 2.3.1.86), encoded by (kb|g.2629.peg.1921) or (kb|g.2629.peg.530) or (kb|g.2629.peg.1028).
- (R)-3-Hydroxybutanoyl-[acyl-carrier protein] <-> H2O + But-2-enoyl-[acyl-carrier protein] in the cytosol_0. (3R)-3-Hydroxybutanoyl-[acyl-carrier-protein] hydro-lyase (EC 4.2.1.58), encoded by kb|g.2629.peg.1176.
- (R)-3-Hydroxydecanoyl-[acyl-carrier protein] <-> H2O + (2E)-Decenoyl-[acp] in the cytosol_0. (3R)-3-Hydroxybutanoyl-[acyl-carrier-protein] hydro-lyase (EC 2.3.1.85, 2.3.1.86, 4.2.1.58), encoded by kb|g.2629.peg.1176.
- ATP + CoA + H+ + Palmitate -> PPi + AMP + Palmitoyl-CoA in the cytosol_0. Palmitate:CoA ligase (AMP-forming) (EC 6.2.1.3), encoded by (kb|g.2629.peg.1821) or (kb|g.2629.peg.1115) or (kb|g.2629.peg.451).
- R-3-hydroxypalmitoyl-acyl-carrierprotein- <-> H2O + (2E)-Hexadecenoyl-[acp] in the cytosol_0. (3R)-3-Hydroxypalmitoyl-[acyl-carrier-protein] hydro-lyase (EC 2.3.1.85, 2.3.1.86, 4.2.1.61), encoded by kb|g.2629.peg.1176.
- D-3-Hydroxydodecanoyl-[acp] <-> H2O + (2E)-Dodecenoyl-[acp] in the cytosol_0. (3R)-3-Hydroxybutanoyl-[acyl-carrier-protein] hydro-lyase (EC 2.3.1.85, 2.3.1.86, 4.2.1.58), encoded by kb|g.2629.peg.1176.